2676754.3 (emmamglass/bacterialvaginosis_interactions): Citrate cycle (TCA cycle)
Organism: Bifidobacteriaceae bacterium NR002
4 reactions and 4 genes.
The model file names no subsystems; reactions are grouped by the subsystem or pathway that their identifiers have in BiGG, VMH, KEGG or MetaCyc, so a group may be only a fragment of its pathway.
Identifiers like ccv:CCV52592_0433 are KEGG genes, often of other species, which seem to stand in for this genome's matching genes.

- L-Malate ⇌ Fumarate + H2O in the cytosol. Fumarate Hydratase (EC 4.2.1.2), encoded by ccv:CCV52592_0433.
- Q + Succinate ⇌ QH2 + Fumarate in the cytosol. Complex_II (EC 1.3.5.1), encoded by gva:HMPREF0424_0867 or gva:HMPREF0424_0636.
- NAD + L-Malate ⇌ NADH + Oxaloacetate + H+ in the cytosol. Malate Dehydrogenase (Nad) (EC 1.1.1.299, 1.1.1.37), encoded by gva:HMPREF0424_0584.
- Citrate + ATP + CoA ⇌ ADP + Phosphate + Acetyl-CoA + Oxaloacetate in the cytosol. Acetyl-Coa:Oxaloacetate C-Acetyltransferase [(Pro-S)-Carboxymethyl-Forming, Adp-Phosphorylating] (EC 2.3.3.8), no gene assigned.